BPE_RA9 (Devlin-Moyer/macaw), a genome-scale metabolic model of an organism or community that the file does not name: subsystems with one or two reactions (part 4 of 5)

trans-cinnamoyl-CoA biosynthesis
- ATP + CoA + trans-cinnamate => AMP + (E)-cinnamoyl-CoA + diphosphate in the system. cinnamate:CoA ligase;trans-cinnamate:CoA ligase, encoded by BP0329.

salicylate glucosides biosynthesis II
- salicylate + NADH + oxygen + H+ => gentisate + NAD+ + H2O in the system. salicylate-5-hydroxylase (EC 1.14.13.172), encoded by BP0584. PMID 9573207.

salicylate degradation II
- salicylate + NADH + oxygen + H+ => gentisate + NAD+ + H2O in the system. salicylate-5-hydroxylase (EC 1.14.13.172), encoded by BP0584. PMID 9573207.

aniline degradation
- N5-phenyl-L-glutamine + NADH + oxygen + H+ => gamma-glutamylanilide diol + NAD+ in the system. gamma-glutamylanilide dioxygenase, encoded by BP2091. PMID 4051488, 14646193.

biotin-carboxyl carrier protein assembly
- acetyl-CoA + a [BCCP dimer]-N6-carboxybiotinyl-L-lysine => malonyl-CoA + a [BCCP dimer]-N6-biotinyl-L-lysine in the system. acetyl/propionyl-coa carboxylase alpha chain;acetyl-CoA carboxylase;acetyl CoA carboxytransferase;acetyl-CoA carboxyltransferase;Biotin carboxylase;acetyl-CoA carboxytransferase, encoded by BP1910 or BP3591.
- ATP + hydrogencarbonate + a [BCCP dimer]-N6-biotinyl-L-lysine => ADP + H+ + phosphate + a [BCCP dimer]-N6-carboxybiotinyl-L-lysine in the system. biotin carboxylase;Biotin carboxylase (EC 6.3.4.14), encoded by BP2996.

L-alanine degradation II (to D-lactate)
- 2-oxoglutarate + L-alanine <=> L-glutamate + pyruvate in the system. alanine:2-oxoglutarate aminotransferase;alanine aminotransferase;L-alanine:2-oxoglutarate aminotransferase;alanine transaminase;glutamatemdashpyruvate aminotransferase (EC 2.6.1.2), encoded by BP2785.

L-alanine degradation III
- 2-oxoglutarate + L-alanine <=> L-glutamate + pyruvate in the system. alanine:2-oxoglutarate aminotransferase;alanine aminotransferase;L-alanine:2-oxoglutarate aminotransferase;alanine transaminase;glutamatemdashpyruvate aminotransferase (EC 2.6.1.2), encoded by BP2785.

L-alanine biosynthesis II
- 2-oxoglutarate + L-alanine <=> L-glutamate + pyruvate in the system. alanine:2-oxoglutarate aminotransferase;alanine aminotransferase;L-alanine:2-oxoglutarate aminotransferase;alanine transaminase;glutamatemdashpyruvate aminotransferase (EC 2.6.1.2), encoded by BP2785.

palmitoleate biosynthesis II (plants and bacteria)
- O-(S-9Z-hexadecenoylpantetheine-4'-phosphoryl)-L-serine residue + H2O => Acyl carrier protein + palmitoleate + H+ in the system. palmitoleoyl-[acp] thioesterase (EC 3.1.2.14), encoded by BP1733.

pyruvate fermentation to propanoate II (acrylate pathway)
- acryloyl-CoA + NADH + H+ => NAD+ + propanoyl-CoA in the system. acryloyl-CoA reductase (EC 1.3.1.95), encoded by BP0652 or BP3308.

heme b biosynthesis IV (Gram-positive bacteria)
- 4 H+ + uroporphyrinogen-III => 4 CO2 + coproporphyrinogen III in the system. uroporphyrinogen decarboxylase;uroporphyrinogen-III decarboxylase;uroporphyrinogen III decarboxylase (EC 4.1.1.37), encoded by BP3291.

3,8-divinyl-chlorophyllide a biosynthesis I (aerobic, light-dependent)
- 4 H+ + uroporphyrinogen-III => 4 CO2 + coproporphyrinogen III in the system. uroporphyrinogen decarboxylase;uroporphyrinogen-III decarboxylase;uroporphyrinogen III decarboxylase (EC 4.1.1.37), encoded by BP3291.
- coproporphyrinogen III + oxygen + 2 H+ => 2 CO2 + protoporphyrinogen IX + 2 H2O in the system. coproporphyrinogen III oxidase;coproporphyrinogen-III oxidase (EC 1.3.3.3), encoded by BP2310.

3,8-divinyl-chlorophyllide a biosynthesis III (aerobic, light independent)
- 4 H+ + uroporphyrinogen-III => 4 CO2 + coproporphyrinogen III in the system. uroporphyrinogen decarboxylase;uroporphyrinogen-III decarboxylase;uroporphyrinogen III decarboxylase (EC 4.1.1.37), encoded by BP3291.
- coproporphyrinogen III + oxygen + 2 H+ => 2 CO2 + protoporphyrinogen IX + 2 H2O in the system. coproporphyrinogen III oxidase;coproporphyrinogen-III oxidase (EC 1.3.3.3), encoded by BP2310.

3,8-divinyl-chlorophyllide a biosynthesis II (anaerobic)
- 4 H+ + uroporphyrinogen-III => 4 CO2 + coproporphyrinogen III in the system. uroporphyrinogen decarboxylase;uroporphyrinogen-III decarboxylase;uroporphyrinogen III decarboxylase (EC 4.1.1.37), encoded by BP3291.
- coproporphyrinogen III + 2 S-adenosyl-L-methionine => 2 CO2 + 2 5'-deoxyadenosine + 2 L-methionine + protoporphyrinogen IX in the system. coproporphyrinogen III dehydrogenase;coproporphyrinogen dehydrogenase (EC 1.3.98.3), encoded by BP1595.

methanogenesis from acetate
- acetate + ATP <=> acetyl phosphate + ADP in the system. acetate kinase (EC 2.7.2.1), encoded by BP0702 or BP1003.

pyruvate fermentation to acetate IV
- acetate + ATP <=> acetyl phosphate + ADP in the system. acetate kinase (EC 2.7.2.1), encoded by BP0702 or BP1003.

acetate formation from acetyl-CoA I
- acetate + ATP <=> acetyl phosphate + ADP in the system. acetate kinase (EC 2.7.2.1), encoded by BP0702 or BP1003.

acetylene degradation
- acetate + ATP <=> acetyl phosphate + ADP in the system. acetate kinase (EC 2.7.2.1), encoded by BP0702 or BP1003.
- ethanol + NAD+ <=> acetaldehyde + NADH + H+ in the system. alcohol dehydrogenase;ethanol dehydrogenase;NAD-dependent alcohol dehydrogenase;ethanol:NAD+ oxidoreductase (EC 1.1.1.1), encoded by BP2601.

nicotinate degradation II
- maleamate + H2O => ammonium + maleate in the system. maleamate amidohydrolase (EC 3.5.1.107), encoded by BP0582 or BP1958.
- maleate <=> fumarate in the system. maleate isomerase;maleate cis-trans isomerase (EC 5.2.1.1), encoded by BP0579 or BP1955.

glutaminyl-tRNAgln biosynthesis via transamidation
- ATP + L-glutamine + L-glutamyl-tRNAGln + H2O => ADP + Charged-GLN-tRNAs + L-glutamate + H+ + phosphate in the system. glutamyl-tRNA(Gln) amidotransferase;glutamyl-tRNAGln amidotransferase;aspartyl-tRNAAsn amidotransferase (EC 6.3.5.7), encoded by BP0130 or BP0371 or BP0372 or BP0487 or BP1827 or BP3321 or BP3426 or BP3713.

aromatic biogenic amine degradation (bacteria)
- dopamine + oxygen + H2O => 3,4-dihydroxyphenylacetaldehyde + ammonium + hydrogen peroxide in the system. dopamine oxidase (EC 1.4.3.4), encoded by BP0755.
- oxygen + tyramine + H2O => ammonium + hydrogen peroxide + (4-hydroxyphenyl)acetaldehyde in the system. tyramine oxidase (EC 1.4.3.4), encoded by BP0755. PMID 11729263, 7765483.

dopamine degradation
- dopamine + oxygen + H2O => 3,4-dihydroxyphenylacetaldehyde + ammonium + hydrogen peroxide in the system. dopamine oxidase (EC 1.4.3.4), encoded by BP0755.

glycine cleavage
- glycine + PROTEIN-LIPOYLLYSINE + H+ <=> AMINOMETHYLDIHYDROLIPOYL-GCVH + CO2 in the system. glycine decarboxylase;glycine dehydrogenase (EC 1.4.4.2), encoded by BP0197.
- AMINOMETHYLDIHYDROLIPOYL-GCVH + H4PteGlun <=> ammonium + DIHYDROLIPOYL-GCVH + (-)CH2H4folate in the system. aminomethyltransferase (EC 2.1.2.10), encoded by BP0195.

superpathway of fatty acid biosynthesis initiation (E. coli)
- Acetyl-ACP + Malonyl-acyl-carrierprotein- + H+ => Acyl carrier protein + Acetoacetyl-ACP + CO2 in the system. acetoacetyl-[acp] synthase;;3-oxoacyl-[acyl-carrier-protein] synthase (EC 2.3.1.179, 2.3.1.41, 2.3.1.85, 2.3.1.86), encoded by BP0417 or BP0534 or BP1782 or BP2439.
- acetyl-CoA + Acyl carrier protein <=> Acetyl-ACP + CoA in the system. [acyl-carrier-protein] S-acetyltransferase;acetyl CoA:ACP transacylase;acetyl-CoA:ACP transacylase (EC 2.3.1.86, 2.3.1.85, 2.3.1.38), encoded by BP2443.

fatty acid biosynthesis initiation II
- Acetyl-ACP + Malonyl-acyl-carrierprotein- + H+ => Acyl carrier protein + Acetoacetyl-ACP + CO2 in the system. acetoacetyl-[acp] synthase;;3-oxoacyl-[acyl-carrier-protein] synthase (EC 2.3.1.179, 2.3.1.41, 2.3.1.85, 2.3.1.86), encoded by BP0417 or BP0534 or BP1782 or BP2439.
- acetyl-CoA + Acyl carrier protein <=> Acetyl-ACP + CoA in the system. [acyl-carrier-protein] S-acetyltransferase;acetyl CoA:ACP transacylase;acetyl-CoA:ACP transacylase (EC 2.3.1.86, 2.3.1.85, 2.3.1.38), encoded by BP2443.

fatty acid biosynthesis initiation III
- Acetyl-ACP + Malonyl-acyl-carrierprotein- + H+ => Acyl carrier protein + Acetoacetyl-ACP + CO2 in the system. acetoacetyl-[acp] synthase;;3-oxoacyl-[acyl-carrier-protein] synthase (EC 2.3.1.179, 2.3.1.41, 2.3.1.85, 2.3.1.86), encoded by BP0417 or BP0534 or BP1782 or BP2439.

L-lysine degradation X
- glutarate + succinyl-CoA => glutaryl-CoA + succinate in the system. succinyl-CoA-glutarate CoA-transferase (EC 2.8.3.13), encoded by BP0416 or BP3709. PMID 1610380.

L-lysine degradation IV
- glutarate + succinyl-CoA => glutaryl-CoA + succinate in the system. succinyl-CoA-glutarate CoA-transferase (EC 2.8.3.13), encoded by BP0416 or BP3709. PMID 1610380.

pyruvate fermentation to (R)-acetoin I
- H+ + 2 pyruvate => (S)-2-acetolactate + CO2 in the system. alpha-acetolactate synthase;(S)-2-acetolactate synthase;pyruvate:pyruvate acetaldehydetransferase (decarboxylating) (EC 2.2.1.6), encoded by BP0467 or BP0773 or BP0784 or BP0789 or BP0790 or BP0860 or BP1538 or BP1860 or BP3453.

pyruvate fermentation to  (R)-acetoin II
- H+ + 2 pyruvate => (S)-2-acetolactate + CO2 in the system. alpha-acetolactate synthase;(S)-2-acetolactate synthase;pyruvate:pyruvate acetaldehydetransferase (decarboxylating) (EC 2.2.1.6), encoded by BP0467 or BP0773 or BP0784 or BP0789 or BP0790 or BP0860 or BP1538 or BP1860 or BP3453.

pentachlorophenol degradation
- 2,3,5,6-tetrachloro-1,4-benzoquinone + NADH => NAD+ + H+ + 2,3,5,6-tetrachlorohydroquinone in the system. tetrachlorobenzoquinone reductase (EC 1.1.1.404), encoded by BP3712. PMID 1512208.

5-hydroxymethylfurfural degradation
- furan-2,5-dicarboxylate + H+ => 2-furoate + CO2 in the system. 2,5-furan decarboxylase, encoded by BP0681.
- an oxidized electron carrier + 2-furoyl-CoA + H2O => A(H2) + S-(5-hydroxy-2-furoyl)-CoA in the system. furoyl-CoA dehydrogenase (EC 1.3.99.8), encoded by BP0684A.

leucine degradation IV
- 2-oxoglutarate + L-leucine <=> 4-methyl-2-oxopentanoate + L-glutamate in the system. leucine transaminase;L-leucine:2-oxoglutarate aminotransferas;L-leucine:2-oxoglutarate aminotransferase;leucine aminotransferase (EC 2.6.1.6, 2.6.1.42), encoded by BP0103 or BP0769 or BP2858 or BP3398 or BP3571.

L-leucine degradation III
- 2-oxoglutarate + L-leucine <=> 4-methyl-2-oxopentanoate + L-glutamate in the system. leucine transaminase;L-leucine:2-oxoglutarate aminotransferas;L-leucine:2-oxoglutarate aminotransferase;leucine aminotransferase (EC 2.6.1.6, 2.6.1.42), encoded by BP0103 or BP0769 or BP2858 or BP3398 or BP3571.

jasmonoyl-L-isoleucine inactivation
- (+)-7-epi-12-hydroxyjasmonoyl-L-isoleucine + H2O => cis-tuberonic acid + L-isoleucine in the system. jasmonoyl-L-isoleucine hydrolase;12-hydroxyjasmonoyl-L-isoleucine hydrolase (EC 3.5.1.127), encoded by BP2810 or BP3036 or BP3657 or BP3857.

hydrogen production VI
- H2 + 2 Oxidized-ferredoxins <=> 2 H+ + 2 Reduced-ferredoxins in the system. hydrogenase;Fe hydrogenase;Ech hydrogenase (EC 1.12.7.2), encoded by BP0848.

hydrogen production VIII
- H2 + 2 Oxidized-ferredoxins <=> 2 H+ + 2 Reduced-ferredoxins in the system. hydrogenase;Fe hydrogenase;Ech hydrogenase (EC 1.12.7.2), encoded by BP0848.

L-glutamate degradation VII (to butanoate)
- H2 + 2 Oxidized-ferredoxins <=> 2 H+ + 2 Reduced-ferredoxins in the system. hydrogenase;Fe hydrogenase;Ech hydrogenase (EC 1.12.7.2), encoded by BP0848.

hydrogen production III
- H2 + 2 Oxidized-ferredoxins <=> 2 H+ + 2 Reduced-ferredoxins in the system. hydrogenase;Fe hydrogenase;Ech hydrogenase (EC 1.12.7.2), encoded by BP0848.

cyanide detoxification II
- formamide + H2O => ammonium + formate in the system. formamidase (EC 3.5.1.49), encoded by BP1516.

sulfate reduction II (assimilatory)
- 8 H+ + 6 Reduced-ferredoxins + sulfite => hydrogen sulfide + 6 Oxidized-ferredoxins + 3 H2O in the system. hydrogen sulfide:ferredoxin oxidoreductase;assimilatory sulfite reductase (ferredoxin) (EC 1.8.7.1), encoded by BP3432.
- ATP + H+ + sulfate <=> adenosine 5'-phosphosulfate + diphosphate in the system. sulfate adenylyltransferase;ATP sulfurylase (EC 2.7.7.4), encoded by BP0970A.

2-oxoglutarate decarboxylation to succinyl-CoA
- 2-oxoglutarate + Oxo-glutarate-dehydrogenase-lipoyl + H+ => CO2 + Oxo-glutarate-dehydro-suc-DH-lipoyl in the system. oxoglutarate dehydrogenase;2-oxoglutarate decarboxylase (EC 1.2.4.2), encoded by BP1124.
- Oxo-glutarate-dehydrogenase-DH-lipoyl + succinyl-CoA <=> CoA + Oxo-glutarate-dehydro-suc-DH-lipoyl in the system. dihydrolipoyllysine-residue succinyltransferase;dihydrolipoyltranssuccinylase (EC 2.3.1.61), encoded by BP1125.

glycine biosynthesis IV
- L-threonine => acetaldehyde + glycine in the system. L-threonine aldolase (EC 4.1.2.48, 4.1.2.5), encoded by BP2407.

L-threonine degradation IV
- L-threonine => acetaldehyde + glycine in the system. L-threonine aldolase (EC 4.1.2.48, 4.1.2.5), encoded by BP2407.

ubiquinol-10 biosynthesis (eukaryotic)
- 4-Hydroxybenzoate + all-trans-decaprenyl diphosphate => 3-decaprenyl-4-hydroxybenzoate + diphosphate in the system. 4-hydroxybenzoate decaprenyltransferase (EC 2.5.1.39), encoded by BP3684.

ubiquinol-10 biosynthesis (prokaryotic)
- 4-Hydroxybenzoate + all-trans-decaprenyl diphosphate => 3-decaprenyl-4-hydroxybenzoate + diphosphate in the system. 4-hydroxybenzoate decaprenyltransferase (EC 2.5.1.39), encoded by BP3684.

lipoate biosynthesis and incorporation III (Bacillus)
- Octanoylated-domains + 2 Reduced-2Fe-2S-Ferredoxins + 2 S-adenosyl-L-methionine + 2 S-sulfanyl-[sulfur acceptor] => 2 5'-deoxyadenosine + Lipoyl-Protein-N6-lipoyllysine + 2 L-methionine + 2 Oxidized-2Fe-2S-Ferredoxins + 2 Unsulfurated-Sulfur-Acceptors in the system. lipoyl synthase (EC 2.8.1.8), encoded by BP0106.

lipoate biosynthesis and incorporation II
- Octanoylated-domains + 2 Reduced-2Fe-2S-Ferredoxins + 2 S-adenosyl-L-methionine + 2 S-sulfanyl-[sulfur acceptor] => 2 5'-deoxyadenosine + Lipoyl-Protein-N6-lipoyllysine + 2 L-methionine + 2 Oxidized-2Fe-2S-Ferredoxins + 2 Unsulfurated-Sulfur-Acceptors in the system. lipoyl synthase (EC 2.8.1.8), encoded by BP0106.

sulfoacetate degradation
- ATP + CoA + sulfoacetate => AMP + sulfoacetyl-CoA + diphosphate in the system. sulfoacetate-CoA ligase, encoded by BP0930. PMID 20693281.

L-lysine biosynthesis IV
- 2-oxoglutarate + L-2-aminoadipate <=> 2-oxoadipate + L-glutamate in the system. alpha-aminoadipate aminotransferase;L-2-aminoadipate aminotransferase;2-aminoadipate-2-oxoglutarate aminotransferase (EC 2.6.1.39), encoded by BP0412 or BP0559 or BP2292 or BP2580 or BP2599 or BP3156 or BP3685.

L-lysine degradation XI (mammalian)
- 2-oxoglutarate + L-2-aminoadipate <=> 2-oxoadipate + L-glutamate in the system. alpha-aminoadipate aminotransferase;L-2-aminoadipate aminotransferase;2-aminoadipate-2-oxoglutarate aminotransferase (EC 2.6.1.39), encoded by BP0412 or BP0559 or BP2292 or BP2580 or BP2599 or BP3156 or BP3685.

trehalose biosynthesis IV
- Maltose <=> alpha,alpha-trehalose in the system. trehalose synthase (EC 5.4.99.16), encoded by BP1329.

acetoin degradation
- ACTN + CoA + NAD+ => acetaldehyde + acetyl-CoA + NADH + H+ in the system. acetoin dehydrogenase (EC 2.3.1.190), encoded by BP0629 or BP1126.

sulfate reduction V (dissimilatory, to thiosulfate)
- ATP + H+ + sulfate <=> adenosine 5'-phosphosulfate + diphosphate in the system. sulfate adenylyltransferase;ATP sulfurylase (EC 2.7.7.4), encoded by BP0970A.

sulfate reduction IV (dissimilatory, to hydrogen sufide))
- ATP + H+ + sulfate <=> adenosine 5'-phosphosulfate + diphosphate in the system. sulfate adenylyltransferase;ATP sulfurylase (EC 2.7.7.4), encoded by BP0970A.

sulfate reduction III (assimilatory)
- ATP + H+ + sulfate <=> adenosine 5'-phosphosulfate + diphosphate in the system. sulfate adenylyltransferase;ATP sulfurylase (EC 2.7.7.4), encoded by BP0970A.

sulfate activation for sulfonation
- ATP + H+ + sulfate <=> adenosine 5'-phosphosulfate + diphosphate in the system. sulfate adenylyltransferase;ATP sulfurylase (EC 2.7.7.4), encoded by BP0970A.

sulfite oxidation III
- ATP + H+ + sulfate <=> adenosine 5'-phosphosulfate + diphosphate in the system. sulfate adenylyltransferase;ATP sulfurylase (EC 2.7.7.4), encoded by BP0970A.

flavonoid biosynthesis
- ATP + CoA + 4-coumarate => AMP + 4-coumaroyl-CoA + diphosphate in the system. 4-coumarate coenzyme A ligase;4-coumarate:CoA ligase;4-coumaroyl-CoA synthetase;4-coumarate-CoA ligase;4-coumarate--CoA ligase (EC 6.2.1.12), encoded by BP2870.

6-gingerol analog biosynthesis (engineered)
- ATP + CoA + 4-coumarate => AMP + 4-coumaroyl-CoA + diphosphate in the system. 4-coumarate coenzyme A ligase;4-coumarate:CoA ligase;4-coumaroyl-CoA synthetase;4-coumarate-CoA ligase;4-coumarate--CoA ligase (EC 6.2.1.12), encoded by BP2870.

phenylpropanoid biosynthesis
- ATP + CoA + 4-coumarate => AMP + 4-coumaroyl-CoA + diphosphate in the system. 4-coumarate coenzyme A ligase;4-coumarate:CoA ligase;4-coumaroyl-CoA synthetase;4-coumarate-CoA ligase;4-coumarate--CoA ligase (EC 6.2.1.12), encoded by BP2870.

coumarins biosynthesis (engineered)
- ATP + CoA + 4-coumarate => AMP + 4-coumaroyl-CoA + diphosphate in the system. 4-coumarate coenzyme A ligase;4-coumarate:CoA ligase;4-coumaroyl-CoA synthetase;4-coumarate-CoA ligase;4-coumarate--CoA ligase (EC 6.2.1.12), encoded by BP2870.

naringenin biosynthesis (engineered)
- ATP + CoA + 4-coumarate => AMP + 4-coumaroyl-CoA + diphosphate in the system. 4-coumarate coenzyme A ligase;4-coumarate:CoA ligase;4-coumaroyl-CoA synthetase;4-coumarate-CoA ligase;4-coumarate--CoA ligase (EC 6.2.1.12), encoded by BP2870.

4-coumarate degradation (anaerobic)
- ATP + CoA + 4-coumarate => AMP + 4-coumaroyl-CoA + diphosphate in the system. 4-coumarate coenzyme A ligase;4-coumarate:CoA ligase;4-coumaroyl-CoA synthetase;4-coumarate-CoA ligase;4-coumarate--CoA ligase (EC 6.2.1.12), encoded by BP2870.

umbelliferone biosynthesis
- ATP + CoA + 4-coumarate => AMP + 4-coumaroyl-CoA + diphosphate in the system. 4-coumarate coenzyme A ligase;4-coumarate:CoA ligase;4-coumaroyl-CoA synthetase;4-coumarate-CoA ligase;4-coumarate--CoA ligase (EC 6.2.1.12), encoded by BP2870.

4-hydroxybenzoate biosynthesis V
- ATP + CoA + 4-coumarate => AMP + 4-coumaroyl-CoA + diphosphate in the system. 4-coumarate coenzyme A ligase;4-coumarate:CoA ligase;4-coumaroyl-CoA synthetase;4-coumarate-CoA ligase;4-coumarate--CoA ligase (EC 6.2.1.12), encoded by BP2870.

phaselate biosynthesis
- ATP + CoA + 4-coumarate => AMP + 4-coumaroyl-CoA + diphosphate in the system. 4-coumarate coenzyme A ligase;4-coumarate:CoA ligase;4-coumaroyl-CoA synthetase;4-coumarate-CoA ligase;4-coumarate--CoA ligase (EC 6.2.1.12), encoded by BP2870.

xanthohumol biosynthesis
- ATP + CoA + 4-coumarate => AMP + 4-coumaroyl-CoA + diphosphate in the system. 4-coumarate coenzyme A ligase;4-coumarate:CoA ligase;4-coumaroyl-CoA synthetase;4-coumarate-CoA ligase;4-coumarate--CoA ligase (EC 6.2.1.12), encoded by BP2870.

benzoyl-CoA degradation I (aerobic)
- 3-oxoadipyl-CoA + CoA => acetyl-CoA + succinyl-CoA in the system. beta-ketoadipyl-CoA thiolase;succinyl-CoA:acetyl-CoA C-succinyltransferase;beta-ketoadipyl CoA thiolase;3-oxoadipyl-CoA thiolase (EC 2.3.1.174), encoded by BP2759.

coenzyme M biosynthesis I
- phosphoenolpyruvate + H+ + sulfite => (2R)-phospho-3-sulfolactate in the system. (2R)-phospho-3-sulfolactate synthase (EC 4.4.1.19), encoded by BP0923.
- (2R)-3-sulfolactate + NAD+ <=> 3-sulfopyruvate + NADH + H+ in the system. (2R)-3-sulfolactate dehydrogenase;(R)-sulfolactate dehydrogenase (EC 1.1.1.337), encoded by BP2780. PMID 10850983, 11451450, 15758220.

4-aminobutanoate degradation V
- crotonyl-CoA + ETF-Reduced => butanoyl-CoA + ETF-Oxidized + H+ in the system. butyryl-CoA dehydrogenase;butanoyl-CoA dehydrogenase (EC 1.3.8.1), encoded by BP0310 or BP0634. PMID 13130521, 13319294, 13130522, 7601336.
- 2-oxoglutarate + 4-aminobutanoate <=> L-glutamate + succinate semialdehyde in the system. 4-aminobutyrate aminotransferase;gamma-aminobutyrate transaminase;4-aminobutyrate transaminase (EC 2.6.1.19), encoded by BP1977 or BP2298.

succinate fermentation to butanoate
- crotonyl-CoA + ETF-Reduced => butanoyl-CoA + ETF-Oxidized + H+ in the system. butyryl-CoA dehydrogenase;butanoyl-CoA dehydrogenase (EC 1.3.8.1), encoded by BP0310 or BP0634. PMID 13130521, 13319294, 13130522, 7601336.
- acetate + succinyl-CoA <=> acetyl-CoA + succinate in the system. succinyl-CoA:acetate CoA-transferase;acetyl:succinate CoA-transferase;succinyl-CoA:CoA transferase (EC 2.8.3.18), encoded by BP2031.

mycolate biosynthesis
- Malonyl-acyl-carrierprotein- + H+ + a cis,cis-delta3,21-C40:2-[acp] => Acyl carrier protein + CO2 + a cis,cis-delta5,23-3-oxo-C42:2-[acp] in the system. cis,cis-delta3,21-C402:2-[acyl-carrier protein]:malonyl-[acyl-carrier protein] malonyltransferase;beta ketoacyl-acyl carrier protein synthase II, encoded by BP1516.
- Malonyl-acyl-carrierprotein- + H+ + a cis,cis-delta15,33-C52:2-[acp] => Acyl carrier protein + CO2 + a cis,cis-delta17,35-3-oxo-C54:2-[acp] in the system. beta ketoacyl-acyl carrier protein synthase II;cis,cis-delta15,33-C52:2-[acyl-carrier protein]:malonyl-[acyl-carrier protein] malonyltransferase, encoded by BP3560.

DIBOA-glucoside biosynthesis
- (1S,2R)-1-C-(indol-3-yl)glycerol 3-phosphate <=> D-glyceraldehyde 3-phosphate + indole in the system. ;indole-3-glycerol phosphate lyase;indoleglycerol phosphate aldolase;Indole-3-glycerol phosphate lyase (EC 4.1.2.8), encoded by BP3590.

myo-inositol degradation I
- 5-dehydro-2-deoxy-D-gluconate 6-phosphate => glycerone phosphate + 3-oxopropanoate in the system. 2-deoxy-5-keto-D-gluconate 6-phosphate aldolase;5-dehydro-2-deoxyphosphogluconate aldolase (EC 4.1.2.29), encoded by BP1519.

putrescine biosynthesis II
- L-arginine + H+ <=> agmatine + CO2 in the system. arginine decarboxylase, degradative;arginine decarboxylase, biosynthetic;pyruvoyl-dependent arginine decarboxylase (EC 4.1.1.19), encoded by BP0190.

spermidine biosynthesis III
- L-arginine + H+ <=> agmatine + CO2 in the system. arginine decarboxylase, degradative;arginine decarboxylase, biosynthetic;pyruvoyl-dependent arginine decarboxylase (EC 4.1.1.19), encoded by BP0190.

putrescine biosynthesis I
- L-arginine + H+ <=> agmatine + CO2 in the system. arginine decarboxylase, degradative;arginine decarboxylase, biosynthetic;pyruvoyl-dependent arginine decarboxylase (EC 4.1.1.19), encoded by BP0190.

arginine dependent acid resistance
- L-arginine + H+ <=> agmatine + CO2 in the system. arginine decarboxylase, degradative;arginine decarboxylase, biosynthetic;pyruvoyl-dependent arginine decarboxylase (EC 4.1.1.19), encoded by BP0190.

L-arginine degradation IV (arginine decarboxylase/agmatine deiminase pathway)
- L-arginine + H+ <=> agmatine + CO2 in the system. arginine decarboxylase, degradative;arginine decarboxylase, biosynthetic;pyruvoyl-dependent arginine decarboxylase (EC 4.1.1.19), encoded by BP0190.

L-arginine degradation III (arginine decarboxylase/agmatinase pathway)
- L-arginine + H+ <=> agmatine + CO2 in the system. arginine decarboxylase, degradative;arginine decarboxylase, biosynthetic;pyruvoyl-dependent arginine decarboxylase (EC 4.1.1.19), encoded by BP0190.

mandelate degradation I
- an oxidized electron carrier + (S)-mandelate => A(H2) + phenylglyoxylate in the system. (S)-2-hydroxy-2-phenylacetate:acceptor 2-oxidoreductase (EC 1.1.99.31), encoded by BP1293 or BP1669.

[2Fe-2S] iron-sulfur cluster biosynthesis
- L-cysteine + -Cys- => L-alanine + 3-disulfanylalanine residue in the system. cysteine desulfurase;L-cysteine desulfurase (EC 2.8.1.7), encoded by BP1799.

D-galactarate degradation II
- 2,5-dioxopentanoate + NADP+ + H2O => 2-oxoglutarate + NADPH + 2 H+ in the system. alpha-ketoglutarate semialdehyde dehydrogenase;2,5-dioxopentanoate dehydrogenase;alpha-ketoglutaric semialdehyde dehydrogenase (EC 1.2.1.26), encoded by BP0207 or BP0360.

D-glucarate degradation II
- 2,5-dioxopentanoate + NADP+ + H2O => 2-oxoglutarate + NADPH + 2 H+ in the system. alpha-ketoglutarate semialdehyde dehydrogenase;2,5-dioxopentanoate dehydrogenase;alpha-ketoglutaric semialdehyde dehydrogenase (EC 1.2.1.26), encoded by BP0207 or BP0360.

D-glucuronate degradation II
- 2,5-dioxopentanoate + NADP+ + H2O => 2-oxoglutarate + NADPH + 2 H+ in the system. alpha-ketoglutarate semialdehyde dehydrogenase;2,5-dioxopentanoate dehydrogenase;alpha-ketoglutaric semialdehyde dehydrogenase (EC 1.2.1.26), encoded by BP0207 or BP0360.

D-galacturonate degradation II
- 2,5-dioxopentanoate + NADP+ + H2O => 2-oxoglutarate + NADPH + 2 H+ in the system. alpha-ketoglutarate semialdehyde dehydrogenase;2,5-dioxopentanoate dehydrogenase;alpha-ketoglutaric semialdehyde dehydrogenase (EC 1.2.1.26), encoded by BP0207 or BP0360.

xylose degradation III
- 2,5-dioxopentanoate + NADP+ + H2O => 2-oxoglutarate + NADPH + 2 H+ in the system. alpha-ketoglutarate semialdehyde dehydrogenase;2,5-dioxopentanoate dehydrogenase;alpha-ketoglutaric semialdehyde dehydrogenase (EC 1.2.1.26), encoded by BP0207 or BP0360.

trans-4-hydroxy-L-proline degradation II
- 2,5-dioxopentanoate + NADP+ + H2O => 2-oxoglutarate + NADPH + 2 H+ in the system. alpha-ketoglutarate semialdehyde dehydrogenase;2,5-dioxopentanoate dehydrogenase;alpha-ketoglutaric semialdehyde dehydrogenase (EC 1.2.1.26), encoded by BP0207 or BP0360.

methylamine degradation II
- N5-methyl-L-glutamine + H2O <=> ammonium + N-methyl-L-glutamate in the system. N-methyl-L-glutamate synthase (EC 2.1.1.21), encoded by BP3521. PMID 20472738.

heme a biosynthesis
- (2E,6E)-farnesyl diphosphate + ferroheme b + H2O => ferroheme o + diphosphate in the system. heme o synthase;heme O synthase, encoded by BP3735.

meso-butanediol biosynthesis I
- (R,S)-2,3-butanediol + NAD+ <=> (R)-acetoin + NADH + H+ in the system. [(R)-acetoin forming]-meso-2,3-butanediol dehydrogenase;(R,S)-butanediol dehydrogenase [(R)-acetoin-forming], encoded by BP1923 or BP2853.

Kdo8N transfer to lipid IVA
- ATP + alpha-Kdo8N-(2rarr6)-lipid IVA => ADP + 4-O-phospho-alpha-Kdo8N-(2rarr6)-lipid IVA + H+ in the system. 8-amino-3,8-dideoxy-D-manno-octulosonate kinase (EC 2.7.1.166), encoded by BP2349.

L-glutamate degradation VI (to pyruvate)
- (2S, 3S)-3-methylaspartate <=> ammonium + mesaconate in the system. 3-methylaspartase;methylaspartate ammonia-lyase (EC 4.3.1.2), encoded by BP0806 or BP3177.

cyanurate degradation
- biuret + H2O => ammonium + urea-1-carboxylate in the system. biuret hydrolase;biuret amidohydrolase (EC 3.5.1.84), encoded by BP1874.
- urea-1-carboxylate + 3 H+ + H2O => 2 ammonium + 2 CO2 in the system. allophanate hydrolase (EC 3.5.1.54), encoded by BP0151.

3,3'-thiodipropanoate degradation
- 3-mercaptopropanoate + oxygen => 3-sulfinopropionate + H+ in the system. 3-mercaptopropionate dioxygenase, encoded by BP3320. PMID 23354747.
- ACYL-COA + 3-sulfinopropionate => 3-sulfinopropanoyl-CoA + Carboxylates in the system. acyl-CoA:3-sulfinopropionate CoA-transferase, encoded by BP0143 or BP0199 or BP0253 or BP0642 or BP1779 or BP2559 or BP3188 or BP3841. PMID 23354747.

glycolate and glyoxylate degradation III
- an oxidized electron carrier + glycolate => A(H2) + glyoxylate in the system. glycolate dehydrogenase;glycolate oxidase (EC 1.1.99.14), encoded by BP2903 or BP2904 or BP2905.

acridone alkaloid biosynthesis
- chorismate + L-glutamine <=> anthranilate + L-glutamate + H+ + pyruvate in the system. anthranilate synthase (EC 4.1.3.27), encoded by BP3262 or BP3263 or BP3264.

L-selenocysteine biosynthesis II (archaea and eukaryotes)
- ATP + L-serine + ALA-tRNAs => AMP + L-seryl-SEC-tRNAs + diphosphate in the system. L-serine:tRNASec ligase (AMP-forming);seryl-tRNAsec synthetase (EC 6.1.1.11), encoded by BP2470.

L-selenocysteine biosynthesis I (bacteria)
- ATP + L-serine + ALA-tRNAs => AMP + L-seryl-SEC-tRNAs + diphosphate in the system. L-serine:tRNASec ligase (AMP-forming);seryl-tRNAsec synthetase (EC 6.1.1.11), encoded by BP2470.

stachyose degradation
- alpha-D-glucopyranose 1-phosphate + H+ + UTP <=> UDP-alpha-D-glucose + diphosphate in the system. UDP-glucose pyrophosphorylase;UTP-glucose-1-phosphate uridylyltransferase;UTP:glucose-1-phosphate uridylyltransferase;UDP-galactose/glucose pyrophosphorylase;UDP-D-glucose pyrophosphorylase;UTP--glucose-1-phosphate uridylyltransferase;UTPmdashglucose-1-phosphate uridylyltransferase (EC 2.7.7.64, 2.7.7.9), encoded by BP3403. PMID 16829585.

juvenile hormone III biosynthesis I
- (2E,6E)-farnesyl diphosphate + H2O => (2E,6E)-farnesyl phosphate + H+ + phosphate in the system. farnesyl diphosphate phosphatase;farnesyl diphosphate phosphohydrolase (EC 3.6.1.68), encoded by BP1904. PMID 19168029.

biotin biosynthesis from 8-amino-7-oxononanoate I
- 8-amino-7-oxononanoate + S-adenosyl-L-methionine <=> 7,8-diaminopelargonate + S-adenosyl-4-methylthio-2-oxobutanoate in the system. 7,8-diaminopelargonic acid aminotransferase;7,8-diaminopelargonic acid synthase (EC 2.6.1.62), encoded by BP2165.
- dethiobiotin + 2 Reduced-2Fe-2S-Ferredoxins + 2 S-adenosyl-L-methionine + S-sulfanyl-[sulfur acceptor] => biotin + 2 5'-deoxyadenosine + 2 L-methionine + 2 Oxidized-2Fe-2S-Ferredoxins + Unsulfurated-Sulfur-Acceptors in the system. biotin synthase (EC 2.8.1.6), encoded by BP2718.

formaldehyde oxidation II (glutathione-dependent)
- NAD(P)+ + S-(hydroxymethyl)glutathione => S-formylglutathione + NADH-P-OR-NOP + H+ in the system. S-hydroxymethyl-glutathione dehydrogenase;NAD- and glutathione-dependent formaldehyde dehydrogenase;hydroxymethylglutathione dehydrogenase (EC 1.1.1.284), encoded by BP3751.
- S-formylglutathione + H2O => formate + glutathione + H+ in the system. S-formylglutathione hydrolase (EC 3.1.2.12), encoded by BP3750.

thioredoxin pathway
- NADPH + Ox-Thioredoxin + H+ => NADP+ + Red-Thioredoxin in the system. thioredoxin reductase (EC 1.8.1.9), encoded by BP2474.

indole-3-acetate biosynthesis II
- pyruvate + L-tryptophan <=> (indol-3-yl)pyruvate + L-alanine in the system. L-tryptophan:pyruvate aminotransferase;tryptophanmdashpyruvate aminotransferase (EC 2.6.1.99), encoded by BP2194 or BP3769. PMID 18394996.

indolmycin biosynthesis
- pyruvate + L-tryptophan <=> (indol-3-yl)pyruvate + L-alanine in the system. L-tryptophan:pyruvate aminotransferase;tryptophanmdashpyruvate aminotransferase (EC 2.6.1.99), encoded by BP2194 or BP3769. PMID 18394996.

indole-3-acetate biosynthesis I
- pyruvate + L-tryptophan <=> (indol-3-yl)pyruvate + L-alanine in the system. L-tryptophan:pyruvate aminotransferase;tryptophanmdashpyruvate aminotransferase (EC 2.6.1.99), encoded by BP2194 or BP3769. PMID 18394996.

2-oxoisovalerate decarboxylation to isobutanoyl-CoA
- 3-methyl-2-oxobutanoate + BCAA-dehydrogenase-lipoyl + H+ <=> BCAA-dehydrogenase-2MP-DH-lipoyl + CO2 in the system. 2-keto-isovalerate dehydrogenase component;3-methyl-2-oxobutanoate dehydrogenase (EC 1.2.4.4), encoded by BP0628.

putrescine degradation V
- putrescine + pyruvate <=> 4-aminobutanal + L-alanine in the system. polyamine aminotransferase;putrescine aminotransferase, encoded by BP3157.

propanoyl-CoA degradation II
- 3-hydroxypropanoyl-CoA <=> acryloyl-CoA + H2O in the system. 3-hydroxypropionyl-CoA dehydratase;D-specific acryloyl-CoA hydratase (EC 4.2.1.116), encoded by BP0029 or BP0145 or BP0627 or BP0662 or BP1808 or BP2063 or BP2093 or BP3844.
- oxygen + propanoyl-CoA => acryloyl-CoA + hydrogen peroxide in the system. propanoyl-CoA oxidase (EC 1.3.3.6), encoded by BP1537. PMID 24497638.

UTP and CTP dephosphorylation I
- ATP + L-glutamine + UTP + H2O => ADP + CTP + L-glutamate + 2 H+ + phosphate in the system. CTP synthase;CTP synthetase (EC 6.3.4.2), encoded by BP2389.

UTP and CTP dephosphorylation II
- ATP + L-glutamine + UTP + H2O => ADP + CTP + L-glutamate + 2 H+ + phosphate in the system. CTP synthase;CTP synthetase (EC 6.3.4.2), encoded by BP2389.

biotin biosynthesis from 8-amino-7-oxononanoate II
- dethiobiotin + 2 Reduced-2Fe-2S-Ferredoxins + 2 S-adenosyl-L-methionine + S-sulfanyl-[sulfur acceptor] => biotin + 2 5'-deoxyadenosine + 2 L-methionine + 2 Oxidized-2Fe-2S-Ferredoxins + Unsulfurated-Sulfur-Acceptors in the system. biotin synthase (EC 2.8.1.6), encoded by BP2718.

CMP-legionaminate biosynthesis I
- beta-D-fructofuranose 6-phosphate + L-glutamine <=> D-Glucosamine phosphate + L-glutamate in the system. L-glutaminemdashD-fructose-6-phosphate aminotransferase;glutamine:fructose-6-phosphate amidotransferase;D-glucosamine-6-phosphate synthase;glucosamine:fructose-6-phosphate aminotransferase;glucosamine-fructose-6-phosphate aminotransferase (EC 2.6.1.16), encoded by BP0666.
- D-Glucosamine phosphate <=> D-glucosamine 1-phosphate in the system. phosphoglucosamine mutase (EC 5.4.2.10), encoded by BP1075.

4-toluenecarboxylate degradation
- 4-carboxybenzyl alcohol + NAD+ <=> 4-carboxybenzaldehyde + NADH + H+ in the system. 4-carboxybenzyl alcohol dehydrogenase, encoded by BP0466.

carbon tetrachloride degradation II
- formate + NADP+ <=> CO2 + NADPH in the system. NADP-dependent formate dehydrogenase (EC 1.2.1.43), encoded by BP1472.

fermentation to 2-methylbutanoate
- (2S,3S)-3-hydroxy-2-methylbutanoyl-CoA + NAD+ <=> 2-methylacetoacetyl-CoA + NADH + H+ in the system. 3-hydroxy-2-methylbutyryl-CoA dehydrogenase;2-methylacetoacetyl-coenzyme A reductase (EC 1.1.1.178), encoded by BP2770.

L-phenylalanine degradation I (aerobic)
- 4alpha-hydroxy-tetrahydrobiopterin => 7,8-di-H-biopterin + H2O in the system. pterin-4-alpha-carbinolamine dehydratase;pterin-4alpha-carbinolamine dehydratase (EC 4.2.1.96), encoded by BP3325.

UDP-alpha-D-glucuronate biosynthesis (from UDP-glucose)
- UDP-alpha-D-glucose + 2 NAD+ + H2O => 2 NADH + 3 H+ + UDP-alpha-D-glucuronate in the system. UDP-glucose 6-dehydrogenase;UDP-glucose dehydrogenase (EC 1.1.1.22), encoded by BP3728.

3,6-anhydro-alpha-L-galactopyranose degradation
- 2-dehydro-3-deoxy-D-gluconate + NAD+ <=> 3-deoxy-D-glycero-2,5-hexodiulosonate + NADH + H+ in the system. 2-dehydro-3-deoxy-D-gluconate 5-dehydrogenase;2,5-didehydro-3-deoxy-L-galactonate 5-reductase;2-keto-3-deoxy-D-gluconate dehydrogenase (EC 1.1.1.127), encoded by BP0229.

4-deoxy-L-threo-hex-4-enopyranuronate degradation
- 2-dehydro-3-deoxy-D-gluconate + NAD+ <=> 3-deoxy-D-glycero-2,5-hexodiulosonate + NADH + H+ in the system. 2-dehydro-3-deoxy-D-gluconate 5-dehydrogenase;2,5-didehydro-3-deoxy-L-galactonate 5-reductase;2-keto-3-deoxy-D-gluconate dehydrogenase (EC 1.1.1.127), encoded by BP0229.